diethylphosphate degradation in an organism or community that the file does not name
Subsystem of filtered-Reactions.tbl (DriesClose/Validation-PaRMMoSaHN), a genome-scale metabolic model of an organism or community that the file does not name. It holds 5 reactions and 1 gene.

1. Glycerone phosphate phosphohydrolase (alkaline optimum) (rxn00743_c0), EC 3.1.3.1
   H2O + Glycerone-phosphate -> Phosphate + Glycerone  (cytosol)
   Genes: OCPOBL_09905
   KEGG R01010; MetaNetX MNXR95764

2. thiamin monophosphate phosphohydrolase (rxn01539_c0), EC 3.1.3.1
   H2O + Thiamine phosphate -> Phosphate + Thiamin  (cytosol)
   Genes: OCPOBL_09905
   KEGG R02135; MetaNetX MNXR104823

3. 4-Nitrophenyl phosphate phosphohydrolase (rxn02166_c0), EC 3.1.3.1
   H2O + 4-Nitrophenyl phosphate -> Phosphate + PNP  (cytosol)
   Genes: OCPOBL_09905
   KEGG R03024; MetaNetX MNXR107896

4. 2-Amino-4-hydroxy-6-(erythro-1,2,3-trihydroxypropyl) dihydropteridine triphosphate phosphohydrolase (alkaline optimum) (rxn03167_c0), EC 3.1.3.1
   3 H2O + 7,8-Dihydroneopterin 3'-triphosphate -> 2 H+ + 3 Phosphate + Dihydroneopterin  (cytosol)
   Genes: OCPOBL_09905
   MetaNetX MNXR95665

5. alkaline phosphatase (rxn25123_c0), EC 3.1.3.1
   H2O + ethylphosphate -> Phosphate + Ethanol  (cytosol)
   Genes: OCPOBL_09905